De Novo Triacylglycerol Biosynthesis TG(a-25:0/16:0/a-13:0) (SMP0107045, PW108086)

Organism: Rattus norvegicus
Category: Metabolic

Summary:
A triglyceride (TG, triacylglycerol, TAG, or triacylglyceride) is an ester derived from glycerol and three fatty acids. Triglycerides are the main constituents of body fat in humans and other animals, as well as vegetable fat. They are also present in the blood to enable the bidirectional transference of adipose fat and blood glucose from the liver, and are a major component of human skin oils (Wikipedia). De novo biosynthesis of triglycerides is also known as the phosphatidic acid pathway, and it is mainly associated with the liver and adipose tissue. All membrane-localized enzymes are coloured dark green in the image. First, dihydroxyacetone phosphate (or glycerone phosphate) from glycolysis is used by the cytosolic enzyme glycerol-3-phosphate dehydrogenase [NAD(+)] to synthesize sn-glycerol 3-phosphate. Second, the mitochondrial outer membrane enzyme glycerol-3-phosphate acyltransferase esterifies an acyl-group to the sn-1 position of sn-glycerol 3-phosphate to form 1-acyl-sn-glycerol 3-phosphate (lysophosphatidic acid or LPA). The next three steps are localized to the endoplasmic reticulum membrane. The enzyme 1-acyl-sn-glycerol-3-phosphate acyltransferase converts LPA into phosphatidic acid (1,2-diacyl-sn-glycerol 3-phosphate) by esterifying an acyl-group to the sn-2 position of the glycerol backbone. Next, magnesium-dependent phosphatidate phosphatase catalyzes the conversion of phosphatidic acid into diacylglycerol. Last, the enzyme diacylglycerol O-acyltransferase synthesizes triacylglycerol from diacylglycerol and a fatty acyl-CoA.

Reactions:
1. NADH + Dihydroxyacetone phosphate + Hydrogen Ion => NAD + Glycerol 3-phosphate; catalyst: Glycerol-3-phosphate dehydrogenase [NAD(+)], cytoplasmic (Gpd1l)
2. Anteisopentacosanoyl-CoA + Glycerol 3-phosphate => Coenzyme A + LPA(a-25:0/0:0); catalyst: Glycerol-3-phosphate acyltransferase 2, mitochondrial (Gpat2)
3. Transport: LPA(a-25:0/0:0) [Mitochondrial Outer Membrane] => LPA(a-25:0/0:0) [Endoplasmic Reticulum Membrane]
4. LPA(a-25:0/0:0) + Palmityl-CoA => Coenzyme A + PA(a-25:0/16:0); catalyst: 1-acylglycerol-3-phosphate O-acyltransferase 1
5. PA(a-25:0/16:0) + Water => DG(a-25:0/16:0/0:0) + Phosphate; catalyst: Lipin 2
6. Anteisotridecanoyl-CoA + DG(a-25:0/16:0/0:0) => Coenzyme A + TG(a-25:0/16:0/a-13:0); catalyst: Diacylglycerol O-acyltransferase (Dgat1)

Linked pathways:
Glycolysis via Dihydroxyacetone phosphate

Proteins:
Glycerol-3-phosphate dehydrogenase [NAD(+)] (Gpd1l, D3ZAP9); Glycerol-3-phosphate acyltransferase 2, mitochondrial (Gpat2, D3ZI76); 1-acylglycerol-3-phosphate O-acyltransferase 1; Lipin 2; Diacylglycerol O-acyltransferase 1 (Dgat1, Q9ERM3)

Metabolites:
Anteisopentacosanoyl-CoA; Anteisotridecanoyl-CoA; Coenzyme A; DG(a-25:0/16:0/0:0); Dihydroxyacetone phosphate; Glycerol 3-phosphate; Hydrogen Ion; LPA(a-25:0/0:0); NAD; NADH; PA(a-25:0/16:0); Palmityl-CoA; Phosphate; TG(a-25:0/16:0/a-13:0); Water